Vitamin B2 metabolism in Latilactobacillus curvatus
Subsystem of Latilactobacillus_curvatus_ELA214388_testmultiplegenomes (TheMEMOLab/SalmonMicrobialGenomeAtlas_SMGA), a genome-scale metabolic model of Latilactobacillus curvatus. It holds 4 reactions and 4 genes.

reaction | equation | compartment | EC | gene rule | PMID
GTPDPK: GTP diphosphokinase | ATP + GTP => AMP + Guanosine 3-diphosphate 5-triphosphate + H+ | cytosol | 2.7.6.5 | Latilactobacillus_curvatus_ELA214388__testmultiplegenomes.RAST.CDS.906 or Latilactobacillus_curvatus_ELA214388__testmultiplegenomes.RAST.CDS.159 | -
RBFK: Riboflavin Kinase | ATP + Riboflavin => ADP + FMN + H+ | cytosol | 2.7.1.26 | Latilactobacillus_curvatus_ELA214388__testmultiplegenomes.RAST.CDS.378 | -
FMNAT: FMN Adenylyltransferase | ATP + FMN + H+ => FAD + Diphosphate | cytosol | 2.7.7.2 | Latilactobacillus_curvatus_ELA214388__testmultiplegenomes.RAST.CDS.378 | -
FMNRx2: FMN reductase | FMN + H+ + NADPH => Reduced FMN + NADP+ | cytosol | 1.5.1.-, 1.5.1.38, 1.5.1.39 | Latilactobacillus_curvatus_ELA214388__testmultiplegenomes.RAST.CDS.1921 | -